One subsystem of Path2Models BMID000000140808, a genome-scale metabolic model of Rhodothermus marinus SG0.5JP17-172: 5 reactions and 12 genes.
The model assigns no subsystems; reactions are grouped by the KEGG pathway of their KEGG reaction, so a group may be only a fragment of its pathway. Arrows are two-way because the pipeline did not curate directions.

reaction | equation | compartment | EC | gene rule | PMID
R03898 | H2O + citraconate(2-) <=> D-erythro-3-methylmalate(2-) | intracellular | 4.2.1.35 | Rhom172_2139 or Rhom172_2140 | -
(2R,3S)-3-methylmalate:NAD+ oxidoreductase | NADH(2-) + CO(2) + 2-oxobutanoate <=> D-erythro-3-methylmalate(2-) + NAD(+) | intracellular | 1.1.1.85, 1.1.1.n5 | Rhom172_2142 | -
(R)-2-Methylmalate hydro-lyase | H2O + citraconate(2-) <=> D-citramalate(2-) | intracellular | 4.2.1.35 | Rhom172_2139 or Rhom172_2140 or MetaCyc_GJAN_2181_MONOMER | -
pyruvate:pyruvate acetaldehydetransferase (decarboxylating) | H(+) + 2 pyruvate <=> CO(2) + 2-acetyllactate | intracellular | 2.2.1.6, 4.1.3.18 | Rhom172_1502 or Rhom172_2144 or Rhom172_2145 or MetaCyc_GJAN_2186_MONOMER or MetaCyc_GJAN_1537_MONOMER or MetaCyc_GJAN_2187_MONOMER | -
Itaconate:CoA ligase (ADP-forming) | CoA + itaconate(2-) + ATP <=> itaconyl-CoA(5-) + ADP + phosphate | intracellular | 6.2.1.5 | Rhom172_1092 or Rhom172_2508 | -

Subsystem: C5-Branched dibasic acid metabolism